One subsystem of Rectum.out.p_ctg.gfa.seq.fa.len.circular.fa.058 (ParkinsonLab/ChickenGIT_modeling), a genome-scale metabolic model of an organism or community that the file does not name: 18 reactions and 8 genes.

1. ATP:acetate phosphotransferase, EC 2.7.2.1
   ATP + Acetate ⇌ ADP + Acetylphosphate  (cytosol)
   Genes: Rectum_out_p_ctg_gfa_seq_fa_len_circular_688730_689917 or Rectum_out_p_ctg_gfa_seq_fa_len_circular_690067_691245

2. 2-phospho-D-glycerate hydro-lyase (phosphoenolpyruvate-forming), EC 4.2.1.11
   2-Phospho-D-glycerate ⇌ H2O + Phosphoenolpyruvate  (cytosol)
   Genes: Rectum_out_p_ctg_gfa_seq_fa_len_circular_475646_476890

3. ATP:pyruvate 2-O-phosphotransferase, EC 2.7.1.40
   H+ + ADP + Phosphoenolpyruvate → ATP + Pyruvate  (cytosol)
   Genes: Rectum_out_p_ctg_gfa_seq_fa_len_circular_577038_578408

4. GTP:pyruvate 2-O-phosphotransferase, EC 2.7.1.40
   H+ + Phosphoenolpyruvate + GDP → Pyruvate + GTP  (cytosol)
   Genes: Rectum_out_p_ctg_gfa_seq_fa_len_circular_577038_578408

5. CTP:pyruvate 2-O-phosphotransferase, EC 2.7.1.40
   H+ + Phosphoenolpyruvate + CDP → Pyruvate + CTP  (cytosol)
   Genes: Rectum_out_p_ctg_gfa_seq_fa_len_circular_577038_578408

6. UTP:pyruvate 2-O-phosphotransferase, EC 2.7.1.40
   H+ + UDP + Phosphoenolpyruvate → Pyruvate + UTP  (cytosol)
   Genes: Rectum_out_p_ctg_gfa_seq_fa_len_circular_577038_578408

7. ITP:pyruvate 2-O-phosphotransferase, EC 2.7.1.40
   H+ + Phosphoenolpyruvate + IDP → Pyruvate + ITP  (cytosol)
   Genes: Rectum_out_p_ctg_gfa_seq_fa_len_circular_577038_578408

8. dATP:pyruvate 2-O-phosphotransferase, EC 2.7.1.40
   H+ + Phosphoenolpyruvate + dADP → Pyruvate + dATP  (cytosol)
   Genes: Rectum_out_p_ctg_gfa_seq_fa_len_circular_577038_578408

9. dGTP:pyruvate 2-O-phosphotransferase, EC 2.7.1.40
   H+ + Phosphoenolpyruvate + dGDP → Pyruvate + dGTP  (cytosol)
   Genes: Rectum_out_p_ctg_gfa_seq_fa_len_circular_577038_578408

10. NTP:pyruvate O2-phosphotransferase, EC 2.7.1.40
   H+ + Phosphoenolpyruvate + NDP → Pyruvate + NTP  (cytosol)
   Genes: Rectum_out_p_ctg_gfa_seq_fa_len_circular_577038_578408

11. D-glucose-6-phosphate aldose-ketose-isomerase, EC 5.3.1.9
   D-glucose-6-phosphate ⇌ D-fructose-6-phosphate  (cytosol)
   Genes: Rectum_out_p_ctg_gfa_seq_fa_len_circular_574890_576131

12. beta-D-Glucose 6-phosphate ketol-isomerase, EC 5.3.1.9
   beta-D-Glucose 6-phosphate ⇌ D-fructose-6-phosphate  (cytosol)
   Genes: Rectum_out_p_ctg_gfa_seq_fa_len_circular_574890_576131

13. D-Glyceraldehyde-3-phosphate:NAD+ oxidoreductase(phosphorylating), EC 1.2.1.12
   Phosphate + NAD + Glyceraldehyde3-phosphate ⇌ H+ + NADH + 1,3-Bisphospho-D-glycerate  (cytosol)
   Genes: Rectum_out_p_ctg_gfa_seq_fa_len_circular_1185445_1184453

14. ATP:3-phospho-D-glycerate 1-phosphotransferase, EC 2.7.2.3
   ATP + 3-Phosphoglycerate ⇌ ADP + 1,3-Bisphospho-D-glycerate  (cytosol)
   Genes: Rectum_out_p_ctg_gfa_seq_fa_len_circular_1183875_1182694

15. 2-Phospho-D-glycerate 2,3-phosphomutase, EC 5.4.2.12
   2-Phospho-D-glycerate ⇌ 3-Phosphoglycerate  (cytosol)
   Genes: Rectum_out_p_ctg_gfa_seq_fa_len_circular_1181723_1180209

16. alpha-D-Glucose 6-phosphate ketol-isomerase, EC 5.3.1.9
   D-glucose-6-phosphate ⇌ beta-D-Glucose 6-phosphate  (cytosol)
   Genes: Rectum_out_p_ctg_gfa_seq_fa_len_circular_574890_576131

17. 3-Phospho-D-erythronate hydro-lyase, EC 4.2.1.11
   3-Phospho-D-erythronate ⇌ H2O + Phosphoenol-4-deoxy-3-tetrulosonate  (cytosol)
   Genes: Rectum_out_p_ctg_gfa_seq_fa_len_circular_475646_476890

18. alpha-D-Glucose 6-phosphate ketol-isomerase, EC 5.3.1.9
   6-O-phosphonato-alpha-D-glucopyranose ⇌ 6-O-phosphonato-beta-D-fructofuranose  (cytosol)
   Genes: Rectum_out_p_ctg_gfa_seq_fa_len_circular_574890_576131

Subsystem: Bifidobacterium shunt